Amino sugar and nucleotide sugar metabolism in Cereibacter sphaeroides
Subsystem of all_models_refined (auz107/DS_Lab), a genome-scale metabolic model of Cereibacter sphaeroides. It holds 11 reactions.

1. ADP-glucose pyrophosphorylase (RXN0039)
   ATP + H + D-Glucose1-phosphate ⇌ Diphosphate + ADP-glucose

2. putative glycoside hydrolase (RXN0040)
   H2O + Chitobiose ⇌ 2 N-Acetyl-D-glucosamine

3. N-acetylglucosamine kinase (RXN0041)
   ATP + N-Acetyl-D-glucosamine ⇌ ADP + H + N-Acetyl-D-glucosamine6-phosphate

4. N-acetylglucosamine 6-phosphate deacetylase (RXN0045)
   H2O + N-Acetyl-D-glucosamine6-phosphate ⇌ Acetate + D-Glucosamine6-phosphate

5. phosphoglucosamine mutase (RXN0044)
   alpha-D-Glucosamine1-phosphate ⇌ D-Glucosamine6-phosphate

6. glucosamine--fructose-6-phosphate aminotransferase (RXN0046)
   L-Glutamine + D-Fructose6-phosphate ⇌ L-Glutamate + D-Glucosamine6-phosphate

7. bifunctional N-acetylglucosamine-1-phosphate uridyltransferase/glucosamine-1-phosphate acetyltransferase (RXN0042)
   Acetyl-CoA + alpha-D-Glucosamine1-phosphate → CoA + H + N-Acetyl-alpha-D-glucosamine1-phosphate

8. bifunctional N-acetylglucosamine-1-phosphate uridyltransferase/glucosamine-1-phosphate acetyltransferase (RXN0043)
   UTP + H + N-Acetyl-alpha-D-glucosamine1-phosphate ⇌ Diphosphate + UDP-N-acetyl-D-glucosamine

9. UDP-glucose pyrophosphorylase (RXN0048)
   UTP + H + D-Glucose1-phosphate ⇌ Diphosphate + UDP-glucose

10. UDP-glucose 6-dehydrogenase (RXN0049)
   H2O + 2 NAD + UDP-glucose ⇌ 2 NADH + 3 H + UDP-glucuronate

11. NAD-dependent epimerase/dehydratase (RXN0047)
   UDP-glucuronate ⇌ UDP-L-iduronate